One subsystem of S81_minglc_871_04-11-2021 (andreas-wagner-uzh/community-assembly-2022), a genome-scale metabolic model of an organism or community that the file does not name: 3 reactions.
The model file names no subsystems; reactions are grouped by the subsystem or pathway that their identifiers have in BiGG, VMH, KEGG or MetaCyc, so a group may be only a fragment of its pathway.

1. D-Xylulose 5-phosphate D-glyceraldehyde-3-phosphate-lyase
   Phosphate + D-Xylulose5-phosphate => H2O + Glyceraldehyde3-phosphate + actp  (cytosol)

2. Sedoheptulose-7-phosphate:D-glyceraldehyde-3-phosphate
   Glyceraldehyde3-phosphate + s7p <=> D-fructose-6-phosphate + D-Erythrose4-phosphate  (cytosol)

3. Sedoheptulose-7-phosphate:D-glyceraldehyde-3-phosphate
   Glyceraldehyde3-phosphate + s7p => ribose-5-phosphate + D-Xylulose5-phosphate  (cytosol)

Subsystem: Pentose phosphate pathway